Path2Models BMID000000141443: Cysteine and methionine metabolism
Organism: Neisseria meningitidis serogroup C / serotype 2a (strain ATCC 700532 / FAM18)
28 reactions and 33 genes.
The model assigns no subsystems; reactions are grouped by the KEGG pathway of their KEGG reaction, so a group may be only a fragment of its pathway. Arrows are two-way because the pipeline did not curate directions.

1. ATP:L-aspartate 4-phosphotransferase (MNXR861_i), EC 2.7.2.4
   ATP + L-aspartate(1-) <-> 4-phosphonato-L-aspartic acid(2-) + ADP  (intracellular)
   Genes: NMC1429 or MetaCyc_GJDX_1346_MONOMER
   KEGG R00480

2. L-Aspartate-4-semialdehyde:NADP+ oxidoreductase (phosphorylating) (MNXR832_i), EC 1.2.1.11
   H(+) + 4-phosphonato-L-aspartic acid(2-) + NADPH <-> L-aspartate 4-semialdehyde + NADP(+) + phosphate  (intracellular)
   Genes: NMC2058 or MetaCyc_GJDX_1958_MONOMER
   KEGG R02291

3. L-Homoserine:NAD+ oxidoreductase (MNXR3044_i), EC 1.1.1.3
   H(+) + NADH(2-) + L-aspartate 4-semialdehyde <-> L-homoserine zwitterion + NAD(+)  (intracellular)
   Genes: NMC1128
   KEGG R01773

4. L-homoserine:NADP+ oxidoreductase (MNXR3045_i), EC 1.1.1.3
   H(+) + L-aspartate 4-semialdehyde + NADPH <-> L-homoserine zwitterion + NADP(+)  (intracellular)
   Genes: NMC1128 or MetaCyc_GJDX_1084_MONOMER
   KEGG R01775

5. Acetyl-CoA:L-homoserine O-acetyltransferase (MNXR3046_i), EC 2.3.1.31
   CoA + O-acetyl-L-homoserine zwitterion <-> acetyl-CoA(4-) + L-homoserine zwitterion  (intracellular)
   Genes: NMC0918 or MetaCyc_GJDX_898_MONOMER
   KEGG R01776

6. acetyl-CoA:L-serine O-acetyltransferase (MNXR4808_i), EC 2.3.1.30
   CoA + O-acetyl-L-serine zwitterion <-> acetyl-CoA(4-) + L-serine  (intracellular)
   Genes: NMC0501 or MetaCyc_GJDX_490_MONOMER
   KEGG R00586

7. Methylthioadenosine methylthioribohydrolase (MNXR55735_i), EC 3.2.2.16, 3.2.2.9
   adenine + 5-S-methyl-5-thio-alpha-D-ribofuranose <-> 5'-S-methyl-5'-thioadenosine + H2O  (intracellular)
   Genes: NMC0720 or MetaCyc_GJDX_706_MONOMER
   KEGG R01401

8. S-adenosylmethioninamine:putrescine 3-aminopropyltransferase (MNXR4892_i), EC 2.5.1.16
   H(+) + spermidine(3+) + 5'-S-methyl-5'-thioadenosine <-> putrescine + S-adenosylmethioninaminium  (intracellular)
   Genes: NMC0810 or MetaCyc_GJDX_789_MONOMER
   KEGG R01920

9. S-adenosylmethioninamine:spermidine 3-aminopropyltransferase (MNXR4895_i), EC 2.5.1.16, 2.5.1.22
   H(+) + 5'-S-methyl-5'-thioadenosine + spermine(4+) <-> spermidine(3+) + S-adenosylmethioninaminium  (intracellular)
   Genes: NMC0810
   KEGG R02869

10. S-adenosyl-L-methionine carboxy-lyase [(5-deoxy-5-adenosyl)(3-aminopropyl)methylsulfonium-forming] (MNXR484_i), EC 4.1.1.50
   H(+) + S-adenosyl-L-methionine <-> CO(2) + S-adenosylmethioninaminium  (intracellular)
   KEGG R00178

11. O4-succinyl-L-homoserine:hydrogen sulfide S-(3-amino-3-carboxypropyl)transferase (MNXR32404_i), EC 2.5.1.-, 2.5.1.48, 4.2.99.9
   O-succinyl-L-homoserinate(1-) + hydrogen sulfide <-> homocysteine zwitterion + succinate(2-)  (intracellular)
   Genes: NMC1530
   KEGG R01288

12. 5-Methyltetrahydropteroyltri-L-glutamate:L-homocysteine S-methyltransferase (MNXR7613_i), EC 2.1.1.14
   homocysteine zwitterion + 5-methyltetrahydropteroyltri-L-glutamate(4-) <-> tetrahydropteroyltri-L-glutamate(4-) + L-methionine zwitterion  (intracellular)
   Genes: NMC0922 or MetaCyc_GJDX_902_MONOMER
   KEGG R04405

13. R07396 (MNXR32571_i), EC 2.6.1.2, 2.6.1.42, 2.6.1.5, 2.6.1.57, 2.6.1.6, 2.6.1.73
   4-methylthio-2-oxobutanoate + L-glutamate <-> 2-oxoglutarate + L-methionine zwitterion  (intracellular)
   Genes: NMC1596
   KEGG R07396

14. L-cysteate:2-oxoglutarate aminotransferase (MNXR31786_i), EC 2.6.1.1
   2-oxoglutarate + L-cysteate(1-) <-> 3-sulfonatopyruvate(2-) + L-glutamate  (intracellular)
   Genes: NMC0479
   KEGG R02433

15. 3-sulfino-L-alanine:2-oxoglutarate aminotransferase (MNXR54915_i), EC 2.6.1.-, 2.6.1.1
   2-oxoglutarate + 3-sulfino-L-alanine <-> 3-sulfinyl-pyruvate + L-glutamate  (intracellular)
   Genes: NMC0479
   KEGG R02619

16. L-Cysteine:2-oxoglutarate aminotransferase (MNXR30967_i), EC 2.6.1.1, 2.6.1.3
   2-oxoglutarate + L-cysteine zwitterion <-> 3-mercaptopyruvate + L-glutamate  (intracellular)
   Genes: NMC0479
   KEGG R00895

17. L-cysteine:2-oxoglutarate aminotransferase (MNXR1357_i), EC 2.6.1.1
   2-oxoglutarate + L-cysteine zwitterion <-> 3-mercaptopyruvate + glutamate(1-)  (intracellular)
   Genes: NMC0479
   KEGG R00896

18. ATP:L-methionine S-adenosyltransferase (MNXR3487_i), EC 2.5.1.6
   H2O + ATP + L-methionine zwitterion <-> diphosphate(3-) + S-adenosyl-L-methionine + phosphate  (intracellular)
   Genes: NMC0422 or MetaCyc_GJDX_418_MONOMER
   KEGG R00177

19. S-Adenosyl-L-methionine:DNA (cytosine-5-)-methyltransferase (MNXR59724_i), EC 2.1.1.37
   H(+) + a DNA 5-methylcytosine + S-adenosyl-L-homocysteine <-> DNA-Cytosines + S-adenosyl-L-methionine  (intracellular)
   Genes: NMC0295 or NMC0679 or NMC0771 or NMC1180 or NMC1520 or NMC1992 or MetaCyc_GJDX_295_MONOMER
   KEGG R04858

20. S-Adenosyl-L-methionine:L-homocysteine S-methyltransferase (MNXR2929_i), EC 2.1.1.-, 2.1.1.10
   H(+) + S-adenosyl-L-homocysteine + L-methionine zwitterion <-> homocysteine zwitterion + S-adenosyl-L-methionine  (intracellular)
   Genes: NMC0922
   KEGG R00650

21. S-(5-deoxy-D-ribos-5-yl)-L-homocysteine homocysteine-lyase [(4S)-4,5-dihydroxypentan-2,3-dione-forming] (MNXR4623_i), EC 4.4.1.21
   homocysteine zwitterion + (S)-4,5-dihydroxypentane-2,3-dione <-> S-(5-deoxy-D-ribos-5-yl)-L-homocysteine zwitterion  (intracellular)
   Genes: NMC1956 or MetaCyc_GJDX_1851_MONOMER
   KEGG R01291

22. S-Adenosyl-L-homocysteine homocysteinylribohydrolase (MNXR579_i), EC 3.2.2.9
   adenine + S-(5-deoxy-D-ribos-5-yl)-L-homocysteine zwitterion <-> S-adenosyl-L-homocysteine + H2O  (intracellular)
   Genes: NMC0720 or MetaCyc_GJDX_706_MONOMER
   KEGG R00194

23. 5-Methyltetrahydrofolate:L-homocysteine S-methyltransferase (MNXR3495_i), EC 2.1.1.13, 2.1.1.14
   L-methionine zwitterion + (6S)-5,6,7,8-tetrahydrofolate <-> homocysteine zwitterion + 5-methyltetrahydrofolate(2-)  (intracellular)
   Genes: NMC0922
   KEGG R00946

24. Trimethylaminoacetate:L-homosysteine S-methyltransferase (MNXR949_i), EC 2.1.1.5
   homocysteine zwitterion + betaine <-> N,N-dimethylglycine zwitterion + L-methionine zwitterion  (intracellular)
   Genes: NMC0922
   KEGG R02821

25. L-Methionine:oxygen oxidoreductase (deaminating) (MNXR10201_i), EC 1.4.3.2
   H2O + dioxygen + L-methionine zwitterion <-> NH4(+) + hydrogen peroxide + 4-methylthio-2-oxobutanoate  (intracellular)
   Genes: NMC1596
   KEGG R00648

26. O-acetyl-L-homoserine:hydrogen sulfide S-(3-amino-3-carboxypropyl)transferase (MNXR30666_i), EC 2.5.1.49, 4.2.99.10, 4.2.99.8
   O-acetyl-L-homoserine zwitterion + hydrogen sulfide <-> homocysteine zwitterion + acetate  (intracellular)
   Genes: MetaCyc_GJDX_1447_MONOMER
   KEGG R01287

27. O3-acetyl-L-serine:hydrogen-sulfide 2-amino-2-carboxyethyltransferase (MNXR30965_i), EC 2.5.1.47, 2.5.1.49, 2.5.1.65, 4.2.99.8
   acetate + L-cysteine zwitterion <-> O-acetyl-L-serine zwitterion + hydrogen sulfide  (intracellular)
   Genes: NMC0715 or MetaCyc_GJDX_702_MONOMER
   KEGG R00897

28. O3-Acetyl-L-serine acetate-lyase (adding hydrogen sulfide) (MNXR1354_i), EC 2.5.1.47, 2.5.1.48
   H(+) + S-sulfo-L-cysteine + acetate <-> trioxidosulfanidosulfate(1-) + O-acetyl-L-serine zwitterion  (intracellular)
   Genes: MetaCyc_GJDX_702_MONOMER
   KEGG R03132

Genes: NMC1429, MetaCyc_GJDX_1346_MONOMER, NMC2058, MetaCyc_GJDX_1958_MONOMER, NMC1128, MetaCyc_GJDX_1084_MONOMER, NMC1530, NMC1596, NMC0720, MetaCyc_GJDX_706_MONOMER, NMC0810, MetaCyc_GJDX_789_MONOMER, NMC0922, MetaCyc_GJDX_902_MONOMER, NMC0422, MetaCyc_GJDX_418_MONOMER, NMC0295, NMC0679, NMC0771, NMC1180, NMC1520, NMC1992, MetaCyc_GJDX_295_MONOMER, NMC1956, MetaCyc_GJDX_1851_MONOMER, NMC0715, MetaCyc_GJDX_702_MONOMER, NMC0501, MetaCyc_GJDX_490_MONOMER, NMC0479, NMC0918, MetaCyc_GJDX_898_MONOMER, MetaCyc_GJDX_1447_MONOMER